1262880.0 (lanl/friendlyNets): superpathway of chorismate metabolism
Organism: Eubacterium sp. CAG:156
4 reactions and 1 gene.
The model file names no subsystems; reactions are grouped by the subsystem or pathway that their identifiers have in BiGG, VMH, KEGG or MetaCyc, so a group may be only a fragment of its pathway.

- H2O + GTP -> Formate + H+ + 7,8-Dihydroneopterin 3'-triphosphate in the cytosol. GTP 7,8-8,9-dihydrolase (EC 3.5.4.16), encoded by CDA30072.1.
- 1-4-Dihydroxy-2-naphthoate + Farnesylfarnesylgeraniol -> 2-Demethylmenaquinol 8 + CO2 + PPi in the cytosol. 1,4-dihydroxy-2-naphthoate octaprenyltransferase (EC 2.5.1.74), no gene assigned.
- S-Adenosyl-L-methionine + 2-Demethylmenaquinol 8 -> S-Adenosyl-homocysteine + H+ + Menaquinol 8 in the cytosol. S-adenosylmethione:2-demthylmenaquinole methyltransferase (menaquinone 8) (EC 2.1.1.163), no gene assigned.
- S-Adenosyl-L-methionine + 2-Octaprenyl-3-methyl-5-hydroxy-6-methoxy-1,4-benzoquinone -> S-Adenosyl-homocysteine + H+ + Ubiquinol-8 in the cytosol. 5-demethylubiquinone-8 methyltransferase (EC 2.1.1.64), no gene assigned.